ModelinRefCondition_gtp_c (bgoli/cbmpy-dev): Threonine and Lysine Metabolism
Organism: an organism or community that the file does not name
10 reactions.
The model file names no subsystems; reactions are grouped by the subsystem or pathway that their identifiers have in BiGG, VMH, KEGG or MetaCyc, so a group may be only a fragment of its pathway.

1. homoserine kinase (HSK), EC 2.7.1.39
   ATP + L-Homoserine => ADP + H+ + O-Phospho-L-homoserine  (cytosol)

2. threonine synthase (THRS), EC 4.2.3.1
   H2O + O-Phospho-L-homoserine => Phosphate + L-Threonine  (cytosol)

3. succinyl-diaminopimelate desuccinylase (SDPDS), EC 3.5.1.18
   H2O + N-Succinyl-LL-2,6-diaminoheptanedioate => LL-2,6-Diaminoheptanedioate + Succinate  (cytosol)

4. diaminopimelate epimerase (DAPE), EC 5.1.1.7
   LL-2,6-Diaminoheptanedioate <=> meso-2,6-Diaminoheptanedioate  (cytosol)

5. diaminopimelate decarboxylase (DAPDC), EC 4.1.1.20
   H+ + meso-2,6-Diaminoheptanedioate => CO2 + L-Lysine  (cytosol)

6. lysine decarboxylase (LYSDC), EC 4.1.1.18
   H+ + L-Lysine => CO2 + 1,5-Diaminopentane  (cytosol)

7. succinyldiaminopimelate transaminase (SDPTA), EC 2.6.1.17
   2-Oxoglutarate + N-Succinyl-LL-2,6-diaminoheptanedioate <=> L-Glutamate + N-Succinyl-2-L-amino-6-oxoheptanedioate  (cytosol)

8. dihydrodipicolinate synthase (DHDPS)
   Pyruvate + L-Aspartate 4-semialdehyde => H+ + 2 H2O + 2,3-Dihydrodipicolinate  (cytosol)

9. dihydrodipicolinate reductase (NADPH) (DHDPRy), EC 1.3.1.26
   H+ + NADPH + 2,3-Dihydrodipicolinate => NADP+ + 2,3,4,5-Tetrahydrodipicolinate  (cytosol)

10. tetrahydrodipicolinate succinylase (THDPS), EC 2.3.1.117
   H2O + 2,3,4,5-Tetrahydrodipicolinate + Succinyl-CoA => CoA + N-Succinyl-2-L-amino-6-oxoheptanedioate  (cytosol)